Organism: Mus musculus
Category: Metabolite Pathway / Metabolic
Propagated by homology from PW039137

## Summary
A triglyceride (TG, triacylglycerol, TAG, or triacylglyceride) is an ester derived from glycerol and three fatty acids. Triglycerides are the main constituents of body fat in humans and other animals, as well as vegetable fat. They are also present in the blood to enable the bidirectional transference of adipose fat and blood glucose from the liver, and are a major component of human skin oils. (Wikipedia) De novo biosynthesis of triglycerides is also known as the phosphatidic acid pathway, and it is mainly associated with the liver and adipose tissue. All membrane-localized enzymes are coloured dark green in the image. First, dihydroxyacetone phosphate (or glycerone phosphate) from glycolysis is used by the cytosolic enzyme glycerol-3-phosphate dehydrogenase [NAD(+)] to synthesize sn-glycerol 3-phosphate. Second, the mitochondrial outer membrane enzyme glycerol-3-phosphate acyltransferase esterifies an acyl-group to the sn-1 position of sn-glycerol 3-phosphate to form 1-acyl-sn-glycerol 3-phosphate (lysophosphatidic acid or LPA). The next three steps are localized to the endoplasmic reticulum membrane. The enzyme 1-acyl-sn-glycerol-3-phosphate acyltransferase converts LPA into phosphatidic acid (1,2-diacyl-sn-glycerol 3-phosphate) by esterifying an acyl-group to the sn-2 position of the glycerol backbone. Next, magnesium-dependent phosphatidate phosphatase catalyzes the conversion of phosphatidic acid into diacylglycerol. Last, the enzyme diacylglycerol O-acyltransferase synthesizes triacylglycerol from diacylglycerol and a fatty acyl-CoA.

## Reactions among these elements
1. Dihydroxyacetone phosphate + NADH => Glycerol 3-phosphate + NAD; catalyst: Glycerol-3-phosphate dehydrogenase [NAD(+)], cytoplasmic (Gpd1)
2. Anteisoheneicosanoyl-CoA + Glycerol 3-phosphate => Coenzyme A + LysoPA(a-21:0/0:0); catalyst: Glycerol-3-phosphate acyltransferase (Gpam)
3. LysoPA(a-21:0/0:0) + Octanoyl-CoA => Coenzyme A + PA(a-21:0/8:0); catalyst: 1-Acyl-sn-glycerol-3-phosphate acyltransferase
4. PA(a-21:0/8:0) + Water => DG(a-21:0/8:0/0:0) + Phosphate; catalyst: Phosphatidate phosphatase
5. DG(a-21:0/8:0/0:0) + Isopentadecanoyl-CoA => TG(a-21:0/8:0/i-15:0) + Coenzyme A; catalyst: Diacylglycerol O-acyltransferase

## Proteins
Glycerol-3-phosphate dehydrogenase [NAD(+)], cytoplasmic (Gpd1, P13707)

## Metabolites
Anteisoheneicosanoyl-CoA; Coenzyme A; DG(a-21:0/8:0/0:0); Dihydroxyacetone phosphate; Glycerol 3-phosphate; Hydrogen Ion; Isopentadecanoyl-CoA; LysoPA(a-21:0/0:0); NAD; NADH; Octanoyl-CoA; PA(a-21:0/8:0); Phosphate; TG(a-21:0/8:0/i-15:0); Water

## References
PMID 3027100, PMID 3755721, PMID 3015943, PMID 1721057, PMID 16682971, PMID 16141072, PMID 9299423, PMID 14656967, PMID 15367102, PMID 11792863, PMID 11138012, PMID 9789033

Pathway: De Novo Triacylglycerol Biosynthesis TG(a-21:0/8:0/i-15:0) (SMP0146381, PW148050)